ROS detoxification in Acinetobacter baumannii AB 1536 8
Subsystem of AGORA2 Acinetobacter baumannii AB 1536 8, a genome-scale metabolic model of Acinetobacter baumannii AB 1536 8, version 2.01. It holds 3 reactions and 9 genes.

reaction | equation | compartment | EC | gene rule | PMID
SPODM: Superoxide Dismutase | 2 H+ + 2 superoxide → Hydrogen peroxide + O2 | cytosol | 1.15.1.1 | B740_RS0115715 or B740_RS0104070 | -
THIORDXi: hydrogen peroxide reductase (thioredoxin) | Hydrogen peroxide + Reduced thioredoxin → 2 H2O + Oxidized thioredoxin | cytosol | 1.11.1.7 | B740_RS0117995 or B740_RS0115840 | -
r0010: Hydrogen-Peroxide:Hydrogen-Peroxide Oxidoreductase Ec:1.11.1.6 | 2 Hydrogen peroxide → 2 H2O + O2 | cytosol | 1.11.1.6 | B740_RS0100740 or B740_RS0108640 or B740_RS0105405 or B740_RS0100295 or B740_RS0114890 | -